AGORA2 Sarcina nov ERR171255: Fructose and mannose metabolism
Organism: Sarcina nov ERR171255
5 reactions and 6 genes.

reaction | equation | compartment | EC | gene rule | PMID
D-Fructose 1-Phosphate D-Glyceraldehyde-3-Phosphate-Lyase | D-Fructose 1-phosphate ⇌ Dihydroxyacetone phosphate + D-Glyceraldehyde | cytosol | 4.1.2.13 | ERR171255.contigs.RAST.CDS.1598 | -
Hexokinase (D-Fructose:ATP) | ATP + D-Fructose → ADP + D-Fructose 6-phosphate + proton | cytosol | 2.7.1.1, 2.7.1.4 | ERR171255.contigs.RAST.CDS.2803 or ERR171255.contigs.RAST.CDS.1726 | -
Mannose-6-Phosphate Isomerase | D-Mannose 6-phosphate ⇌ D-Fructose 6-phosphate | cytosol | 5.3.1.8 | ERR171255.contigs.RAST.CDS.1426 | -
mannose-1-phosphate guanylyltransferase | GTP + proton + D-Mannose 1-phosphate → GDP-alpha-D-mannose(2-) + Diphosphate | cytosol | 2.7.7.13 | ERR171255.contigs.RAST.CDS.950 | -
Alpha-galactosidase (EC 3.2.1.22) | Water + mannotriose (beta-1,4) ⇌ D-Galactose + Melibiose | cytosol | 3.2.1.22 | ERR171255.contigs.RAST.CDS.518 | -

Genes: ERR171255.contigs.RAST.CDS.1598, ERR171255.contigs.RAST.CDS.2803, ERR171255.contigs.RAST.CDS.1726, ERR171255.contigs.RAST.CDS.950, ERR171255.contigs.RAST.CDS.1426, ERR171255.contigs.RAST.CDS.518